Organism: Bacteroides massiliensis
Category: Metabolite Pathway / Metabolic
Propagated by homology from SMP0000816

Description
Galactarate is a naturally occurring dicarboxylic acid analog of D-galactose. E. coli can use both diacid sugars galactarate and D-glucarate as the sole source of carbon for growth. The initial step in the degradation of galactarate is its dehydration to 5-dehydro-4-deoxy-D-glucarate(2--) by galactarate dehydratase. Glucaric acid can also be dehydrated by a glucarate dehydratase resulting in water and 5-dehydro-4-deoxy-D-glucarate(2--). The 5-dehydro-4-deoxy-D-glucarate(2--) is then metabolized by a alpha-dehydro-beta-deoxy-D-glucarate aldolase resulting in pyruvic acid and a tartonate semialdehyde. Pyruvic acid interacts with coenzyme A through a NAD driven Pyruvate dehydrogenase complex resulting in a carbon dioxide, an NADH and an acetyl-CoA. The tartronate semialdehyde interacts with a hydrogen ion through a NADPH driven tartronate semialdehyde reductase resulting in a NADP and a glyceric acid. The glyceric acid is phosphorylated by an ATP-driven glycerate kinase 2 resulting in an ADP, a hydrogen ion and a 2-phosphoglyceric acid. The latter compound is dehydrated by an enolase resulting in the release of water and a phosphoenolpyruvic acid. The phosphoenolpyruvic acid interacts with a hydrogen ion through an ADP driven pyruvate kinase resulting in an ATP and a pyruvic acid. The pyruvic acid then interacts with water and an ATP through a phosphoenolpyruvate synthetase resulting in the release of a hydrogen ion, a phosphate, an AMP and a Phosphoenolpyruvic acid.

Pathway: D-Glucarate and D-Galactarate Degradation (SMP0393422, PW403336)